L-ascorbate degradation I (bacterial, anaerobic) in an organism or community that the file does not name
Subsystem of output_pathwaytools_UTI89 (PaulineGHG/aucomana), a genome-scale metabolic model of an organism or community that the file does not name. It holds 4 reactions and 58 genes.

- L-xylulose 5-phosphate => L-ribulose 5-phosphate in the cytosol. putative hexulose-6-phosphate isomerase, encoded by (UTI89_C4126) or (UTI89_C4797).
- L-ribulose 5-phosphate <=> D-xylulose 5-phosphate in the cytosol. L-ribulose-5-phosphate 4-epimerase, encoded by (UTI89_C4798) or (UTI89_C0066).
- an [HPr protein]-Nπ-phospho-L-histidine [cytosol] + L-ascorbate [extracellular] => L-ascorbate 6-phosphate [cytosol] + an [HPr]-L-histidine [cytosol]. of N,N'-diacetylchitobiose PTS permease (previously designated CelABC, the Cellobiose/Arbutin/Salicin PTS permease), encoded by (UTI89_C4544) or (UTI89_C4273) or (UTI89_C2442) or (UTI89_C3065) or (UTI89_C2444) or (UTI89_C4539) or (UTI89_C3320) or (UTI89_C3570) or (UTI89_C4538) or (UTI89_C1754) or (UTI89_C1756) or (UTI89_C4207) or (UTI89_C1228) or (UTI89_C4137) or (UTI89_C3321) or (UTI89_C0674) or (UTI89_C2365) or (UTI89_C3565) or (UTI89_C4001) or (UTI89_C2750) or (UTI89_C2761) or (UTI89_C4399) or (UTI89_C4002) or (UTI89_C2366) or (UTI89_C4206) or (UTI89_C2719) or (UTI89_C3077) or (UTI89_C3571) or (UTI89_C3215) or (UTI89_C4586) or (UTI89_C0142) or (UTI89_C2015) or (UTI89_C3562) or (UTI89_C2718) or (UTI89_C4000) or (UTI89_C1809) or (UTI89_C3066) or (UTI89_C2017) or (UTI89_C1755) or (UTI89_C3569) or (UTI89_C2751) or (UTI89_C2014) or (UTI89_C1931) or (UTI89_C1930) or (UTI89_C2367) or (UTI89_C4540) or (UTI89_C3640) or (UTI89_C5022) or (UTI89_C3970) or (UTI89_C3971) or (UTI89_C2715) or (UTI89_C1929) or (UTI89_C3064).
- L-ascorbate 6-phosphate + H2O => 3-dehydro-L-gulonate 6-phosphate in the cytosol. putative L-ascorbate 6-phosphate lactonase, encoded by UTI89_C4792.